One subsystem of Path2Models BMID000000142382, a genome-scale metabolic model of Chlamydia trachomatis K/SotonK1: 10 reactions and 10 genes.
The model assigns no subsystems; reactions are grouped by the KEGG pathway of their KEGG reaction, so a group may be only a fragment of its pathway. Arrows are two-way because the pipeline did not curate directions.

1. ATP:FMN adenylyltransferase, EC 2.7.7.2
   H(+) + ATP + flavin mononucleotide ⇌ diphosphate(3-) + FAD  (intracellular)
   Genes: SOTONK1_00095 or MetaCyc_GJU4_97_MONOMER

2. GTP 7,8-8,9-dihydrolase (diphosphate-forming), EC 3.5.4.25
   3 H2O + GTP ⇌ 2 H(+) + diphosphate(3-) + formate + 2,5-diamino-4-hydroxy-6-(5-phosphonatoribosylamino)pyrimidine(3-)  (intracellular)
   Genes: SOTONK1_00776 or MetaCyc_GJU4_772_MONOMER

3. 2,5-Diamino-6-hydroxy-4-(5-phosphoribosylamino)-pyrimidine 2-aminohydrolase, EC 3.5.4.26
   H(+) + H2O + 2,5-diamino-4-hydroxy-6-(5-phosphonatoribosylamino)pyrimidine(3-) ⇌ NH4(+) + 5-amino-6-(5-phospho-D-ribosylamino)uracil  (intracellular)
   Genes: SOTONK1_00775 or MetaCyc_GJU4_771_MONOMER

4. 5-amino-6-(5-phosphoribitylamino)uracil:NADP+ 1'-oxidoreductase, EC 1.1.1.193
   H(+) + 5-amino-6-(5-phospho-D-ribosylamino)uracil + NADPH ⇌ 5-amino-6-(5-phospho-D-ribitylamino)uracil + NADP(+)  (intracellular)
   Genes: SOTONK1_00775 or MetaCyc_GJU4_771_MONOMER

5. R07280, EC 3.1.3.-
   5-amino-6-(D-ribitylamino)uracil + phosphate ⇌ 5-amino-6-(5-phospho-D-ribitylamino)uracil + H2O  (intracellular)

6. D-ribulose 5-phosphate formate-lyase (L-3,4-dihydroxybutan-2-one 4-phosphate-forming), EC 4.1.99.12
   H(+) + 1-deoxy-L-glycero-tetrulose 4-phosphate + formate ⇌ D-ribulose 5-phosphate(2-)  (intracellular)
   Genes: SOTONK1_00776 or MetaCyc_GJU4_772_MONOMER

7. ATP:riboflavin 5'-phosphotransferase, EC 2.7.1.26
   H(+) + flavin mononucleotide + ADP ⇌ riboflavin + ATP  (intracellular)
   Genes: SOTONK1_00095 or MetaCyc_GJU4_97_MONOMER

8. 6,7-Dimethyl-8-(1-D-ribityl)lumazine:6,7-dimethyl-8-(1-D-ribityl)lumazine 2,3-butanediyltransferase, EC 2.5.1.9
   H(+) + riboflavin + 5-amino-6-(D-ribitylamino)uracil ⇌ H(+) + 2 6,7-dimethyl-8-(1-D-ribityl)lumazine  (intracellular)
   Genes: SOTONK1_00424 or MetaCyc_GJU4_427_MONOMER

9. 5-amino-6-(D-ribitylamino)uracil butanedionetransferase, EC 2.5.1.78, 2.5.1.9
   H(+) + 6,7-dimethyl-8-(1-D-ribityl)lumazine + 2 H2O + phosphate ⇌ H(+) + 1-deoxy-L-glycero-tetrulose 4-phosphate + 5-amino-6-(D-ribitylamino)uracil  (intracellular)
   Genes: SOTONK1_00777 or MetaCyc_GJU4_773_MONOMER

10. CTP:riboflavin 5'-phosphotransferase, EC 2.7.1.161
   H(+) + CDP + flavin mononucleotide ⇌ riboflavin + CTP(3-)  (intracellular)
   Genes: SOTONK1_00095

Subsystem: Riboflavin metabolism